Vitamin B12 metabolism in Campylobacter jejuni subsp jejuni HB93 13
Subsystem of AGORA2 Campylobacter jejuni subsp jejuni HB93 13, a genome-scale metabolic model of Campylobacter jejuni subsp jejuni HB93 13, version 2.01. It holds 13 reactions and 3 genes.

reaction | equation | compartment | EC | gene rule | PMID
adenosylcobinamide amidohydrolase | adenosyl-cobyric acid + 1-Aminopropan-2-ol ⇌ Adenosyl cobinamide + H2O | cytosol | 3.5.1.90 | WP_002855862.1 | -
Adenosyl cobinamide kinase | Adenosyl cobinamide + ATP → Adenosyl cobinamide phosphate + ADP + H+ | cytosol | 2.7.1.156 | - | -
Adenosyl cobinamide phosphate guanyltransferase | Adenosyl cobinamide phosphate + GTP + H+ → Adenosine-GDP-cobinamide + Diphosphate | cytosol | 2.7.1.156 | - | -
Adenosylcobalamin 5-phosphate synthase | Adenosine-GDP-cobinamide + N1-(alpha-D-ribosyl)-5,6-dimethylbenzimidazole → Adenosylcobalamin + GMP + H+ | cytosol | 3.1.3.73 | - | -
Cobinamide adenyltransferase | ATP + Cobinamide + H+ ⇌ Adenosyl cobinamide + triphosphate(5-) | cytosol | 2.5.1.17 | - | -
precorrin-8X methylmutase | cobalt-precorrin 8 ⇌ Cobyrinate | cytosol | 5.4.1.2 | CJJHB9313_RS06735 | -
Oxygen Independent coproporphyrinogen-III oxidase | 2 S-Adenosyl-L-methionine + Coproporphyrinogen III → 2 CO2 + 2 5-Deoxyadenosine + 2 L-methionine + Protoporphyrinogen IX | cytosol | 1.3.99.22 | CJJHB9313_RS04840 | -
protoporphyrinogen oxidase (anaerobic) | 3 Fumarate + Protoporphyrinogen IX → Protoporphyrin + 3 Succinate | cytosol | 1.3.3.4 | - | -
precorrin-8X methylmutase | H+ + Precorrin 8 → Hydrogenobyrinate | cytosol | 5.4.1.2 | CJJHB9313_RS06735 | -
alpha-ribazole 5-phosphate phosphatase | N1-(5-Phospho-alpha-D-ribosyl)-5,6-dimethylbenzimidazole + H2O → phosphate + N1-(alpha-D-ribosyl)-5,6-dimethylbenzimidazole | cytosol | 3.1.3.- | - | -
uroporphyrinogen methyltransferase | 2 S-Adenosyl-L-methionine + Uroporphyrinogen III → 2 S-Adenosyl-L-homocysteine + dihydrosirohydrochlorin + H+ | cytosol | 2.1.1.107 | - | -
sirohydrochlorin dehydrogenase (NAD) | dihydrosirohydrochlorin + NAD+ → H+ + NADH + sirohydrochlorin | cytosol | 1.3.1.76, 2.1.1.107 | - | -
sirohydrochlorin ferrochelatase | Fe2+ + sirohydrochlorin → 3 H+ + Siroheme | cytosol | 2.1.1.107, 1.3.1.76, 4.99.1.4 | - | -